Purine catabolism in Staphylococcus aureus subsp aureus CIG547
Subsystem of AGORA2 Staphylococcus aureus subsp aureus CIG547, a genome-scale metabolic model of Staphylococcus aureus subsp aureus CIG547, version 2.01. It holds 10 reactions and 10 genes.

reaction | equation | compartment | EC | gene rule | PMID
5AIZCDC: 5aizc decarboxylase | 5-amino-1-(5-phospho-D-ribosyl)imidazole-4-carboxylate + proton => 5-amino-1-(5-phospho-D-ribosyl)imidazole + Carbon dioxide | cytosol | 4.1.1.21 | (DH50_RS12415 and DH50_RS12420) or DH50_RS12420 or DH50_RS12415 | -
ADNUC: adenosine hydrolase | Adenosine + Water => Adenine + D-ribose | cytosol | 3.2.2.8 | DH50_RS08315 | -
PUNP2: Purine-Nucleoside Phosphorylase (Deoxyadenosine) | 2-deoxyadenosine + hydrogenphosphate <=> 2-Deoxy-D-ribose 1-phosphate + Adenine | cytosol | 2.4.2.1 | DH50_RS07850 or DH50_RS17565 | -
PUNP4: Purine-Nucleoside Phosphorylase (Deoxyguanosine) | Deoxyguanosine + hydrogenphosphate <=> 2-Deoxy-D-ribose 1-phosphate + Guanine | cytosol | 2.4.2.1, 2.4.2.4 | DH50_RS17565 or DH50_RS07850 | -
PUNP6: Purine-Nucleoside Phosphorylase (Deoxyinosine) | Deoxyinosine + hydrogenphosphate <=> 2-Deoxy-D-ribose 1-phosphate + Hypoxanthine | cytosol | 2.4.2.1, 2.4.2.4 | DH50_RS07850 or DH50_RS17565 | -
PUNP5: Purine-Nucleoside Phosphorylase (Inosine) | Inosine + hydrogenphosphate <=> Hypoxanthine + alpha-D-Ribose 1-phosphate | cytosol | 2.4.2.1, 2.4.2.15 | DH50_RS17565 or DH50_RS07850 | -
PUNP3: Purine-Nucleoside Phosphorylase (Guanosine) | Guanosine + hydrogenphosphate <=> Guanine + alpha-D-Ribose 1-phosphate | cytosol | 2.4.2.1, 2.4.2.15 | DH50_RS17565 or DH50_RS07850 | -
NTD11: 5-Nucleotidase (IMP) | Water + IMP => Inosine + hydrogenphosphate | cytosol | 3.1.3.5, 3.1.3.99 | DH50_RS17870 or DH50_RS07100 | -
XPPT: xanthine phosphoribosyltransferase | 5-Phospho-alpha-D-ribose 1-diphosphate + Xanthine => Diphosphate + Xanthosine 5-phosphate | cytosol | 2.4.2.22, 2.4.2.8 | 931442.3.1076.peg | -
XPPTr: Xanthine phosphoribosyltransferase, reversible | Diphosphate + Xanthosine 5-phosphate <=> 5-Phospho-alpha-D-ribose 1-diphosphate + Xanthine | cytosol | 2.4.2.22, 2.4.2.8 | DH50_RS09960 or DH50_RS09450 | -